Aminoacyl-tRNA biosynthesis in an organism or community that the file does not name
Subsystem of model_project_jg_please_work (BioSystemsUM/biomeneco), a genome-scale metabolic model of an organism or community that the file does not name. It holds 19 reactions and 21 genes.

1. ATP + L-Isoleucine + tRNA(Ile) => AMP + Diphosphate + L-Isoleucyl-tRNA(Ile) (R03656_in), EC 6.1.1.5
   L-Isoleucine + ATP + tRNA(Ile) -> Diphosphate + L-Isoleucyl-tRNA(Ile) + AMP  (inlasmic)
   Genes: WP_010872175.1

2. ATP + L-Tryptophan + tRNA(Trp) => AMP + Diphosphate + L-Tryptophanyl-tRNA(Trp) (R03664_in), EC 6.1.1.2
   L-Tryptophan + tRNA(Trp) + ATP -> Diphosphate + AMP + L-Tryptophanyl-tRNA(Trp)  (inlasmic)
   Genes: WP_010872330.1

3. tRNA(Asp) + L-Aspartate + ATP => L-Aspartyl-tRNA(Asp) + Diphosphate + AMP (R05577_in), EC 6.1.1.12, 6.1.1.23
   tRNA(Asp) + L-Aspartate + ATP -> L-Aspartyl-tRNA(Asp) + Diphosphate + AMP  (inlasmic)
   Genes: WP_010872537.1

4. ATP + L-Tyrosine + tRNA(Tyr) => AMP + Diphosphate + L-Tyrosyl-tRNA(Tyr) (R02918_in), EC 6.1.1.1
   tRNA(Tyr) + ATP + L-Tyrosine -> Diphosphate + AMP + L-Tyrosyl-tRNA(Tyr)  (inlasmic)
   Genes: WP_010871796.1

5. ATP + L-Serine + tRNA(Ser) => AMP + Diphosphate + L-Seryl-tRNA(Ser) (R03662_in), EC 6.1.1.11
   L-Serine + tRNA(Ser) + ATP -> Diphosphate + AMP + L-Seryl-tRNA(Ser)  (inlasmic)
   Genes: WP_010871856.1

6. ATP + L-Asparagine + tRNA(Asn) => AMP + Diphosphate + L-Asparaginyl-tRNA(Asn) (R03648_in), EC 6.1.1.22
   tRNA(Asn) + L-Asparagine + ATP -> Diphosphate + L-Asparaginyl-tRNA(Asn) + AMP  (inlasmic)
   Genes: WP_010874068.1

7. ATP + L-Methionine + tRNA(Met) => AMP + Diphosphate + L-Methionyl-tRNA (R03659_in), EC 6.1.1.10
   L-Methionine + tRNA(Met) + ATP -> Diphosphate + AMP + L-Methionyl-tRNA  (inlasmic)
   Genes: WP_010873598.1

8. ATP + L-Valine + tRNA(Val) => AMP + Diphosphate + L-Valyl-tRNA(Val) (R03665_in), EC 6.1.1.9
   tRNA(Val) + L-Valine + ATP -> Diphosphate + L-Valyl-tRNA(Val) + AMP  (inlasmic)
   Genes: WP_010874104.1

9. ATP + Glycine + tRNA(Gly) => AMP + Diphosphate + Glycyl-tRNA(Gly) (R03654_in), EC 6.1.1.14
   Glycine + tRNA(Gly) + ATP -> Diphosphate + Glycyl-tRNA(Gly) + AMP  (inlasmic)
   Genes: WP_197525963.1 or WP_010873446.1

10. ATP + L-Phenylalanine + tRNA(Phe) => AMP + Diphosphate + L-Phenylalanyl-tRNA(Phe) (R03660_in), EC 6.1.1.20
   L-Phenylalanine + ATP + tRNA(Phe) -> Diphosphate + AMP + L-Phenylalanyl-tRNA(Phe)  (inlasmic)
   Genes: WP_010873010.1 or WP_010873555.1

11. ATP + L-Threonine + tRNA(Thr) => AMP + Diphosphate + L-Threonyl-tRNA(Thr) (R03663_in), EC 6.1.1.3
   L-Threonine + tRNA(Thr) + ATP -> Diphosphate + AMP + L-Threonyl-tRNA(Thr)  (inlasmic)
   Genes: WP_010873787.1

12. ATP + L-Leucine + tRNA(Leu) => AMP + Diphosphate + L-Leucyl-tRNA (R03657_in), EC 6.1.1.4
   L-Leucine + ATP + tRNA(Leu) -> Diphosphate + AMP + L-Leucyl-tRNA  (inlasmic)
   Genes: WP_010871931.1

13. ATP + L-Arginine + tRNA(Arg) => AMP + Diphosphate + L-Arginyl-tRNA(Arg) (R03646_in), EC 6.1.1.19
   ATP + L-Arginine + tRNA(Arg) -> Diphosphate + L-Arginyl-tRNA(Arg) + AMP  (inlasmic)
   Genes: WP_010874057.1

14. tRNA(Glu) + L-Glutamate + ATP => L-Glutamyl-tRNA(Glu) + Diphosphate + AMP (R05578_in), EC 6.1.1.17, 6.1.1.24
   ATP + tRNA(Glu) + L-Glutamate -> Diphosphate + L-Glutamyl-tRNA(Glu) + AMP  (inlasmic)
   Genes: WP_010873656.1

15. ATP + L-Lysine + tRNA(Lys) => AMP + Diphosphate + L-Lysyl-tRNA (R03658_in), EC 6.1.1.6
   L-Lysine + tRNA(Lys) + ATP -> L-Lysyl-tRNA + Diphosphate + AMP  (inlasmic)
   Genes: WP_010872113.1

16. ATP + L-Cysteine + tRNA(Cys) => AMP + Diphosphate + L-Cysteinyl-tRNA(Cys) (R03650_in), EC 6.1.1.16
   L-Cysteine + tRNA(Cys) + ATP -> Diphosphate + L-Cysteinyl-tRNA(Cys) + AMP  (inlasmic)
   Genes: WP_010873045.1

17. ATP + L-Proline + tRNA(Pro) => AMP + Diphosphate + L-Prolyl-tRNA(Pro) (R03661_in), EC 6.1.1.15
   tRNA(Pro) + ATP + L-Proline -> Diphosphate + AMP + L-Prolyl-tRNA(Pro)  (inlasmic)
   Genes: WP_010872633.1

18. ATP + L-Alanine + tRNA(Ala) => AMP + Diphosphate + L-Alanyl-tRNA (R03038_in), EC 6.1.1.7
   L-Alanine + tRNA(Ala) + ATP -> L-Alanyl-tRNA + Diphosphate + AMP  (inlasmic)
   Genes: WP_010873146.1

19. ATP + L-Histidine + tRNA(His) => AMP + Diphosphate + L-Histidyl-tRNA(His) (R03655_in), EC 6.1.1.21
   L-Histidine + tRNA(His) + ATP -> Diphosphate + L-Histidyl-tRNA(His) + AMP  (inlasmic)
   Genes: WP_010873401.1

Genes: WP_010872175.1, WP_010872330.1, WP_010872537.1, WP_010871796.1, WP_010871856.1, WP_010874068.1, WP_010873598.1, WP_010874104.1, WP_197525963.1, WP_010873446.1, WP_010873010.1, WP_010873555.1, WP_010873787.1, WP_010871931.1, WP_010874057.1, WP_010873656.1, WP_010872113.1, WP_010873045.1, WP_010872633.1, WP_010873146.1, WP_010873401.1